MetaDraft reactions bigg2-tma in Pseudomonas putida KT2440
Subsystem of MD3 (SystemsBioinformatics/pub-data), a genome-scale metabolic model of Pseudomonas putida KT2440. It holds 24 reactions and 6 genes.

- Acetoacetyl-ACP + 11 H+ + 3 Malonyl-[acyl-carrier protein] + 8 NADPH => 3 Acyl carrier protein + 3 CO2 + Decanoyl-ACP (n-C10:0ACP) + 4 H2O + 8 NADP+ in the cytosol. Fatty acid biosynthesis (n-C10:0), encoded by PP_3827 and PP_2540.
- Decanoyl-ACP (n-C10:0ACP) + 3 H+ + Malonyl-[acyl-carrier protein] + 2 NADPH => Acyl carrier protein + CO2 + Dodecanoyl-ACP (n-C12:0ACP) + H2O + 2 NADP+ in the cytosol. Fatty acid biosynthesis (n-C12:0), encoded by PP_3827 and PP_2540.
- Dodecanoyl-ACP (n-C12:0ACP) + 3 H+ + Malonyl-[acyl-carrier protein] + 2 NADPH => Acyl carrier protein + CO2 + H2O + Myristoyl-ACP (n-C14:0ACP) + 2 NADP+ in the cytosol. Fatty acid biosynthesis (n-C14:0), encoded by PP_3827 and PP_2540.
- 3 H+ + Malonyl-[acyl-carrier protein] + Myristoyl-ACP (n-C14:0ACP) + 2 NADPH => Acyl carrier protein + CO2 + H2O + 2 NADP+ + Palmitoyl-ACP (n-C16:0ACP) in the cytosol. Fatty acid biosynthesis (n-C16:0), encoded by PP_3827 and PP_2540.
- 3 H+ + Malonyl-[acyl-carrier protein] + 2 NADPH + Palmitoyl-ACP (n-C16:0ACP) => Acyl carrier protein + CO2 + H2O + 2 NADP+ + Octadecanoyl-ACP (n-C18:0ACP) in the cytosol. Fatty acid biosynthesis (n-C18:0), encoded by PP_3827 and PP_2540.
- 3 H+ + Malonyl-[acyl-carrier protein] + 2 NADPH + Octadecanoyl-ACP (n-C18:0ACP) => Acyl carrier protein + Eicosanoyl-ACP (n-C20:0) + CO2 + H2O + 2 NADP+ in the cytosol. Fatty acid biosynthesis (n-C20:0), encoded by PP_3827 and PP_2540.
- Eicosanoyl-ACP (n-C20:0) + 3 H+ + Malonyl-[acyl-carrier protein] + 2 NADPH => Acyl carrier protein + Docosanoyl-ACP (n-C22:0) + CO2 + H2O + 2 NADP+ in the cytosol. Fatty acid biosynthesis (n-C22:0), encoded by PP_3827 and PP_2540.
- Docosanoyl-ACP (n-C22:0) + 3 H+ + Malonyl-[acyl-carrier protein] + 2 NADPH => Acyl carrier protein + CO2 + H2O + Tetracosanoyl-ACP (n-C24:0) + 2 NADP+ in the cytosol. Fatty acid biosynthesis (n-C24:0), encoded by PP_3827 and PP_2540.
- Eicosanoyl-ACP (n-C20:0) + 2 H+ + Malonyl-[acyl-carrier protein] + NADPH => Acyl carrier protein + Dosa-11-enoyl-ACP (n-C20:1) + CO2 + H2O + NADP+ in the cytosol. Fatty acid biosynthesis (n-C22:1), encoded by PP_3827 and PP_2540.
- 2 H+ + Malonyl-[acyl-carrier protein] + NADPH + Octadecanoyl-ACP (n-C18:0ACP) => Acyl carrier protein + Cis-eicosa-11-enoyl-[acyl-carrier protein] (n-C20:1) + CO2 + H2O + NADP+ in the cytosol. Fatty acid biosynthesis (n-C20:1), encoded by PP_3827 and PP_2540.
- 2 H+ + Malonyl-[acyl-carrier protein] + NADPH + Palmitoyl-ACP (n-C16:0ACP) => Acyl carrier protein + CO2 + H2O + NADP+ + Cis-octadec-11-enoyl-[acyl-carrier protein] (n-C18:1) in the cytosol. Fatty acid biosynthesis (n-C18:1), encoded by PP_3827 and PP_2540.
- H+ + Malonyl-[acyl-carrier protein] + Palmitoyl-ACP (n-C16:0ACP) => Acyl carrier protein + CO2 + H2O + Octadecynoyl ACP n C182ACP in the cytosol. Fatty acid biosynthesis (n-C18:2), encoded by PP_3827 and PP_2540.
- 2 H+ + Malonyl-[acyl-carrier protein] + NADPH + Palmitoyl-ACP (n-C16:0ACP) => (R)-3-Hydroxyoctadecanoyl-[acyl-carrier protein] + Acyl carrier protein + CO2 + NADP+ in the cytosol. 3-hydroxy-octadecanoyl-ACP synthesis, encoded by PP_3827 and PP_2540.
- 2 H+ + Malonyl-[acyl-carrier protein] + Myristoyl-ACP (n-C14:0ACP) + NADPH => Acyl carrier protein + CO2 + H2O + Cis-hexadec-9-enoyl-[acyl-carrier protein] (n-C16:1) + NADP+ in the cytosol. Fatty acid biosynthesis (n-C16:1), encoded by PP_3827 and PP_2540.
- 2 H+ + Malonyl-[acyl-carrier protein] + Myristoyl-ACP (n-C14:0ACP) + NADPH => R-3-hydroxypalmitoyl-[acyl-carrier protein] + Acyl carrier protein + CO2 + NADP+ in the cytosol. 3-hydroxy-palmetoyl-ACP synthesis, encoded by PP_3827 and PP_2540.
- Dodecanoyl-ACP (n-C12:0ACP) + 2 H+ + Malonyl-[acyl-carrier protein] + NADPH => Acyl carrier protein + CO2 + H2O + NADP+ + Cis-tetradec-7-enoyl-[acyl-carrier protein] (n-C14:1) in the cytosol. Fatty acid biosynthesis (n-C14:1), encoded by PP_3827 and PP_2540.
- H+ + NADH + O2 => Hydrogen peroxide + NAD+ in the cytosol. NADH oxidase (EC 1.6.3.1, 1.6.3.3), encoded by PP_4456.
- FAD + Succinate <=> FADH2 + Fumarate in the cytosol. Succinate dehydrogenase (EC 1.3.5.1), encoded by PP_2994.
- FADH2 + Ubiquinone <=> FAD + Ubiquinol in the cytosol. Succinate dehydrogenase cytochrome b, encoded by PP_2994.
- Uracil [extracellular space] <=> Uracil [cytosol]. Uracil transport via facilated diffusion, encoded by PP_0745.
- 3-Sulfino-L-alanine + 2-Oxoglutarate + H+ => 3-Sulfinopyruvate + L-Glutamate in the cytosol. 3-sulfino-alanine transaminase (irreversible) (EC 2.6.1.1), encoded by PP_4692.
- L-Glutamate + Mercaptopyruvate => 2-Oxoglutarate + L-Cysteine in the cytosol. Cysteine transaminase (EC 2.6.1.1, 2.6.1.3), encoded by PP_4692.
- 2-Oxoglutarate + L erythro 4 Hydroxyglutamate => 4 Hydroxy 2 oxoglutarate + L-Glutamate in the cytosol. L erythro 4 Hydroxyglutamate2 oxoglutarate aminotransferase (EC 2.6.1.23), encoded by PP_4692.
- L-Cysteate + 2-Oxoglutarate <=> 3-Sulfopyruvate + L-Glutamate in the cytosol. L-Cysteate:2-oxoglutarate aminotransferase (EC 2.6.1.1), encoded by PP_4692.

Genes: PP_4692, PP_3827, PP_2540, PP_4456, PP_2994, PP_0745